Folate biosynthesis in Acetivibrio thermocellus DSM 1313
Subsystem of Clostridium_thermocellum_DSM_1313_SEED_model (marcelo-nd/bacarena_DF), a genome-scale metabolic model of Acetivibrio thermocellus DSM 1313. It holds 12 reactions and 12 genes.
The model file names no subsystems; reactions are grouped by the subsystem or pathway that their identifiers have in BiGG, VMH, KEGG or MetaCyc, so a group may be only a fragment of its pathway.

- Dihydroneopterin ⇌ Glycolaldehyde + 6-hydroxymethyl dihydropterin in the cytosol_0. 2 amino 4 hydroxy 6 D erythro 1 2 3 trihydroxypropyl 7 8 dihydropteridine glycolaldehyde lyase (EC 4.1.2.25), encoded by fig|637887.3.peg.184.
- ATP + 6-hydroxymethyl dihydropterin ⇌ AMP + H+ + 2-Amino-4-hydroxy-6-hydroxymethyl-7-8-dihydropteridinediphosphate in the cytosol_0. ATP 2 amino 4 hydroxy 6 hydroxymethyl 7 8 dihydropteridine 6 pyrophosphotransferase (EC 2.7.6.3), encoded by fig|637887.3.peg.185.
- ABEE + 2-Amino-4-hydroxy-6-hydroxymethyl-7-8-dihydropteridinediphosphate → PPi + H+ + Dihydropteroate in the cytosol_0. 2 amino 4 hydroxy 6 hydroxymethyl 7 8 dihydropteridine diphosphate 4 aminobenzoate 2 amino 4 hydroxydihydropteridine 6 methenyltransferase (EC 2.5.1.15), encoded by fig|637887.3.peg.183.
- ABEE + 6-hydroxymethyl dihydropterin ⇌ H2O + Dihydropteroate in the cytosol_0. 2 amino 4 hydroxy 6 hydroxymethyl 7 8 dihydropteridine 4 aminobenzoate 2 amino 4 hydroxydihydropteridine 6 methenyltransferase (EC 2.5.1.15), encoded by fig|637887.3.peg.183.
- ATP + L-Glutamate + Dihydropteroate → ADP + Phosphate + H+ + Dihydrofolate in the cytosol_0. 7,8-dihydropteroate:L-glutamate ligase (ADP-forming) (EC 6.3.2.12, 6.3.2.17), encoded by fig|637887.3.peg.954 and fig|637887.3.peg.954.
- L-Glutamine + Chorismate ⇌ L-Glutamate + ADC in the cytosol_0. chorismate:L-glutamine aminotransferase (EC 2.6.1.85), encoded by fig|637887.3.peg.1468 or fig|637887.3.peg.1468 or (fig|637887.3.peg.2402 or fig|637887.3.peg.2399 or fig|637887.3.peg.2401 or fig|637887.3.peg.2400).
- ATP + L-Glutamate + Tetrahydrofolate → ADP + Phosphate + H+ + THF-L-glutamate in the cytosol_0. Tetrahydrofolate:L-glutamate gamma-ligase (ADP-forming) (EC 6.3.2.17), encoded by fig|637887.3.peg.954 and fig|637887.3.peg.954.
- ADC → Pyruvate + H+ + ABEE in the cytosol_0. 4-amino-4-deoxychorismate pyruvate-lyase (EC 4.1.3.38), encoded by fig|637887.3.peg.2397 or fig|637887.3.peg.2398.
- H2O + GTP → Formamidopyrimidine nucleoside triphosphate in the cytosol_0. GTP 8 9 hydrolase (EC 3.5.4.16), encoded by fig|637887.3.peg.3146.
- H2O + Formamidopyrimidine nucleoside triphosphate ⇌ Formate + H+ + 2,5-Diaminopyrimidine nucleoside triphosphate in the cytosol_0. formamidopyrimidine nucleoside triphosphate amidohydrolase (EC 3.5.4.16), encoded by fig|637887.3.peg.3146.
- 2,5-Diaminopyrimidine nucleoside triphosphate ⇌ 2,5-Diamino-6-(5'-triphosphoryl-3',4'-trihydroxy-2'-oxopentyl)- amino-4-oxopyrimidine in the cytosol_0. 2 5 Diaminopyrimidine nucleoside triphosphate mutase (EC 3.5.4.16), encoded by fig|637887.3.peg.3146.
- 2,5-Diamino-6-(5'-triphosphoryl-3',4'-trihydroxy-2'-oxopentyl)- amino-4-oxopyrimidine → H2O + 7,8-Dihydroneopterin 3'-triphosphate in the cytosol_0. 2 Amino 4 hydroxy 6 erythro 1 2 3 trihydroxypropyl dihydropteridine triphosphate hydrolase (EC 3.5.4.16), encoded by fig|637887.3.peg.3146.

Genes: fig|637887.3.peg.183, fig|637887.3.peg.184, fig|637887.3.peg.3146, fig|637887.3.peg.185, fig|637887.3.peg.2397, fig|637887.3.peg.2398, fig|637887.3.peg.1468, fig|637887.3.peg.2402, fig|637887.3.peg.2399, fig|637887.3.peg.2401, fig|637887.3.peg.2400, fig|637887.3.peg.954